1311573.5 (emmamglass/PATHGENN): Glycerophospholipid metabolism
Organism: Helicobacter pylori UM032
15 reactions and 13 genes.
The model file names no subsystems; reactions are grouped by the subsystem or pathway that their identifiers have in BiGG, VMH, KEGG or MetaCyc, so a group may be only a fragment of its pathway.
The model names genes by KEGG entries, such as hpyr:K747_11680. These are probably homologs, not this organism's own genes.

reaction | equation | compartment | EC | gene rule | PMID
Phosphatidylcholine 2-acylhydrolase | Lecithin + H2O ⇌ 2-Lysolecithin + Fatty acid + H+ | cytosol | 3.1.1.4 | hpyr:K747_11680 or hpyl:HPOK310_0826 | -
Phosphatidylcholine 1-acylhydrolase | H2O + Lecithin ⇌ 3-Lysolecithin + H+ + Fatty acid | cytosol | 3.1.1.32 | hpyr:K747_11680 or hpyl:HPOK310_0826 | -
Phosphatidylserine 1-acylhydrolase | ps_BS + H2O ⇌ 2-Acyl-sn-glycero-3-phosphoserine + Carboxylic acid + H+ | cytosol | 3.1.1.32 | hpyr:K747_11680 or hpyl:HPOK310_0826 | -
Phosphatidylethanolamine 2-acylhydrolase | Phosphatidylethanolamine + H2O ⇌ L-2-Lysophosphatidylethanolamine + Carboxylic acid + H+ | cytosol | 3.1.1.4 | hpyr:K747_11680 or hpyl:HPOK310_0826 | -
Phosphatidylethanolamine 1-acylhydrolase | H2O + Phosphatidylethanolamine ⇌ L-1-Lysophosphatidylethanolamine + Carboxylic acid + H+ | cytosol | 3.1.1.32 | hpyr:K747_11680 or hpyl:HPOK310_0826 | -
Phsophatidyl-L-serine carboxy-lyase | H+ + ps_BS ⇌ CO2 + Phosphatidylethanolamine | cytosol | 4.1.1.65 | lbj:LBJ_1632 or hpyr:K747_08765 | -
Phosphatidylethanolamine phosphatidohydrolase | H2O + Phosphatidylethanolamine ⇌ H+ + Aminoethanol + 1,2-diacyl-sn-glycerol 3-phosphate | cytosol | 3.1.4.4 | hmr:Hipma_0927 | -
CTP:phosphatidate cytidyltransferase | 1,2-diacyl-sn-glycerol 3-phosphate + CTP ⇌ PPi + CDP-diacylglycerol | cytosol | 2.7.7.41 | hpyl:HPOK310_0220 or hpyr:K747_12325 | -
CDPdiacylglycerol:sn-glycerol-3-phosphate 3-phosphatidyltransferase | Glycerol-3-phosphate + CDP-diacylglycerol ⇌ Phosphatidylglycerophosphate + CMP + H+ | cytosol | 2.7.8.5 | hpyr:K747_10860 | -
Phosphatidylglycerophosphate phosphohydrolase | H2O + Phosphatidylglycerophosphate ⇌ Phosphate + Phosphatidylglycerol | cytosol | 3.1.3.27 | hpyr:K747_07880 | -
cardiolipin synthase | 2 Phosphatidylglycerol ⇌ Glycerol + Cardiolipin | cytosol | 2.7.8.- | emar:D1013_07490 or bcef:BcrFT9_01664 | -
CDPdiacylglycerol phosphatidylhydrolase | H2O + CDP-diacylglycerol ⇌ CMP + 2 H+ + 1,2-diacyl-sn-glycerol 3-phosphate | cytosol | 3.6.1.26 | hpyr:K747_11080 | -
Phosphatidylcholine phosphatidohydrolase | H2O + Lecithin ⇌ Choline + H+ + 1,2-diacyl-sn-glycerol 3-phosphate | cytosol | 3.1.4.4 | hmr:Hipma_0927 | -
1.1.1.8-RXN | NAD + Glycerol-3-phosphate ⇌ NADH + H+ + Glycerone-phosphate | cytosol | 1.1.1.8, 1.1.1.94 | hpyr:K747_06110 | -
Glycerol-3-Phosphate Dehydrogenase (Nad(P)+)-(Nadp) | NADP + Glycerol-3-phosphate ⇌ NADPH + H+ + Glycerone-phosphate | cytosol | 1.1.1.94 | hpyr:K747_06110 | -

Genes: hpyr:K747_11680, hpyl:HPOK310_0826, hpyr:K747_10860, hpyl:HPOK310_0220, hpyr:K747_12325, lbj:LBJ_1632, hpyr:K747_08765, emar:D1013_07490, bcef:BcrFT9_01664, hmr:Hipma_0927, hpyr:K747_11080, hpyr:K747_06110, hpyr:K747_07880